Path2Models BMID000000141414: Benzoate degradation
Organism: Legionella pneumophila serogroup 1 (strain 2300/99 Alcoy)
19 reactions and 16 genes.
The model assigns no subsystems; reactions are grouped by the KEGG pathway of their KEGG reaction, so a group may be only a fragment of its pathway. Arrows are two-way because the pipeline did not curate directions.

- CoA + acetoacetyl-CoA(4-) ⇌ 2 acetyl-CoA(4-) in the intracellular. Acetyl-CoA:acetyl-CoA C-acetyltransferase (EC 2.3.1.16, 2.3.1.9), encoded by lpa_02316 or lpa_02637.
- CoA + 3-oxoadipyl-CoA(5-) ⇌ acetyl-CoA(4-) + succinyl-CoA(5-) in the intracellular. Succinyl-CoA:acetyl-CoA C-acyltransferase (EC 2.3.1.-, 2.3.1.16, 2.3.1.174), encoded by lpa_01997.
- H(+) + NADH(2-) + acetyl-CoA(4-) ⇌ CoA + acetaldehyde + NAD(+) in the intracellular. acetaldehyde:NAD+ oxidoreductase (CoA-acetylating) (EC 1.2.1.10), no gene assigned.
- pyruvate + acetaldehyde ⇌ 4-hydroxy-2-oxopentanoate in the intracellular. 4-hydroxy-2-oxopentanoate pyruvate-lyase (acetaldehyde-forming) (EC 4.1.3.39), encoded by lpa_03915 or MetaCyc_GHRR_2875_MONOMER.
- H2O + 2-Hydroxy-2,4-pentadienoate ⇌ 4-hydroxy-2-oxopentanoate in the intracellular. R02601 (EC 4.2.1.-, 4.2.1.80), no gene assigned.
- 2-Hydroxymuconate semialdehyde + H2O + NAD(+) ⇌ H(+) + NADH(2-) + (3E)-2-oxohex-3-enedioate in the intracellular. 2-Hydroxymuconate semialdehyde:NAD+ 6-oxidoreductase (EC 1.2.1.-, 1.2.1.32, 1.2.1.85), encoded by MetaCyc_GHRR_301_MONOMER.
- H(+) + (3E)-2-oxohex-3-enedioate ⇌ CO(2) + 2-Hydroxy-2,4-pentadienoate in the intracellular. 4-Oxalocrotonate carboxy-lyase (EC 4.1.1.77), no gene assigned.
- H(+) + 2-(carboxylatomethyl)-5-oxo-2,5-dihydro-2-furoate(2-) ⇌ CO(2) + 5-oxo-4,5-dihydro-2-furylacetate in the intracellular. 4-Carboxymuconolactone carboxy-lyase (EC 4.1.1.44), encoded by MetaCyc_GHRR_470_MONOMER.
- 5-oxo-2,5-dihydro-2-furylacetate ⇌ 5-oxo-4,5-dihydro-2-furylacetate in the intracellular. 5-oxo-2,5-dihydrofuran-2-acetate delta3-delat2-isomerase (EC 5.3.3.4), no gene assigned.
- H2O + 5-oxo-4,5-dihydro-2-furylacetate ⇌ H(+) + 3-oxoadipate in the intracellular. 4-carboxymethylbut-3-en-4-olide enol-lactonohydrolase (EC 3.1.1.24), encoded by MetaCyc_GHRR_300_MONOMER.
- H(+) + trans-glutaconyl-CoA ⇌ CO(2) + crotonoyl-CoA(4-) in the intracellular. Glutaconyl-1-CoA carboxy-lyase (EC 1.3.8.6, 4.1.1.70), encoded by MetaCyc_GHRR_2769_MONOMER.
- H2O + crotonoyl-CoA(4-) ⇌ (S)-3-hydroxybutanoyl-CoA(4-) in the intracellular. (S)-3-Hydroxybutanoyl-CoA hydro-lyase (EC 4.2.1.-, 4.2.1.116, 4.2.1.17, 4.2.1.55), encoded by lpa_02315 or lpa_01312 or MetaCyc_GHRR_1459_MONOMER.
- H(+) + acetoacetyl-CoA(4-) + NADPH ⇌ (S)-3-hydroxybutanoyl-CoA(4-) + NADP(+) in the intracellular. (S)-3-Hydroxybutanoyl-CoA:NADP+ oxidoreductase (EC 1.1.1.157, 1.1.1.35), encoded by lpa_02825 or lpa_01996 or lpa_02315.
- H2O + 4-Methylene-2-oxoglutarate ⇌ 4-hydroxy-4-methyl-2-oxoglutarate(2-) in the intracellular. R05078 (EC 4.2.1.-), encoded by lpa_00574.
- H2O + 2,3-didehydropimeloyl-CoA ⇌ 3-hydroxypimeloyl-CoA(5-) in the intracellular. R05601 (EC 4.2.1.-), encoded by lpa_00574.
- H(+) + cis,cis-muconate ⇌ 5-oxo-2,5-dihydro-2-furylacetate in the intracellular. 2,5-Dihydro-5-oxofuran-2-acetate lyase (decyclizing) (EC 5.5.1.1), encoded by MetaCyc_GHRR_2102_MONOMER.
- H(+) + 3-carboxy-cis,cis-muconate(3-) ⇌ 2-(carboxylatomethyl)-5-oxo-2,5-dihydro-2-furoate(2-) in the intracellular. 2-Carboxy-2,5-dihydro-5-oxofuran-2-acetate lyase (decyclizing) (EC 5.5.1.2), no gene assigned.
- 2 H(+) + 3-carboxy-cis,cis-muconate(3-) ⇌ 3,4-dihydroxybenzoate + dioxygen in the intracellular. Protocatechuate:oxygen 3,4-oxidoreductase (decyclizing) (EC 1.13.11.3), no gene assigned.
- 2 H(+) + cis,cis-muconate ⇌ catechol + dioxygen in the intracellular. Catechol:oxygen 1,2-oxidoreductase(decyclizing) (EC 1.13.11.1), no gene assigned.

Genes: lpa_02315, lpa_01312, MetaCyc_GHRR_1459_MONOMER, lpa_02316, lpa_02637, lpa_03915, MetaCyc_GHRR_2875_MONOMER, lpa_00574, lpa_02825, lpa_01996, lpa_01997, MetaCyc_GHRR_470_MONOMER, MetaCyc_GHRR_2769_MONOMER, MetaCyc_GHRR_2102_MONOMER, MetaCyc_GHRR_300_MONOMER, MetaCyc_GHRR_301_MONOMER